One subsystem of EMBL GEMs Clostridium asparagiforme DSM 15981, a genome-scale metabolic model of Clostridium asparagiforme DSM 15981: 3 reactions and 5 genes.
The model file names no subsystems; reactions are grouped by the subsystem or pathway that their identifiers have in BiGG, VMH, KEGG or MetaCyc, so a group may be only a fragment of its pathway.

1. D Fructose 1 phosphate D glyceraldehyde 3 phosphate lyase, EC 4.1.2.13
   D-Fructose 1-phosphate <-> Dihydroxyacetone phosphate + D-Glyceraldehyde  (cytosol)
   Genes: fba

2. Mannose 1 phosphate guanylyltransferase, EC 2.7.7.13
   GTP + H+ + D-Mannose 1-phosphate -> GDP-D-mannose + Diphosphate  (cytosol)
   Genes: NQ535_RS03000 or NQ535_RS04230

3. D sorbitol dehydrogenase  D fructose producing, EC 1.1.1.15
   NAD+ + D-Sorbitol -> D-Fructose + H+ + NADH  (cytosol)
   Genes: WP_007706449.1 or NQ535_RS05340

Subsystem: Fructose and mannose metabolism